A KEGG organism pathway
Organism: Streptacidiphilus sp. PB12-B1b (Prokaryotes > Bacteria > Actinomycetota > Kitasatosporales)
Projected from a reference pathway through KEGG orthologs, so not all of it need apply to this organism.
Only part of this genome's gene assignments is listed here.

## Reactions
* Dehypoxanthine futalosine => Cyclic dehypoxanthine futalosine. Dehypoxanthine futalosine + S-Adenosyl-L-methionine <=> Cyclic dehypoxanthine futalosine + 5'-Deoxyadenosine + L-Methionine (R08588, EC 1.21.98.1). Catalysed by cyclic dehypoxanthinyl futalosine synthase: mqnC (GXW83_03695).

The pathway described above: Ubiquinone and other terpenoid-quinone biosynthesis - Streptacidiphilus sp. PB12-B1b
KEGG pathway stpz00130
Class: Metabolism > Metabolism of cofactors and vitamins

Ubiquinone (UQ), also called coenzyme Q, and plastoquinone (PQ) are electron carriers in oxidative phosphorylation and photosynthesis, respectively. The quinoid nucleus of ubiquinone is derived from the shikimate pathway; 4-hydroxybenzoate is directly formed from chorismate in bacteria, while it can be formed from either chorismate or tyrosine in yeast. The following biosynthesis of terpenoid moiety involves reactions of prenylation, decarboxylation, and three hydroxylations alternating with three methylations. The order of these reactions are somewhat different between bacteria and yeast. Phylloquinone (vitamin K1), menaquinone (vitamin K2), and tocopherol (vitamin E) are fat-soluble vitamins. Phylloquinone is a compound present in all photosynthetic plants serving as a cofactor for photosystem I-mediated electron transport. Menaquinone is an obligatory component of the electron-transfer pathway in bacteria.
